De Novo Triacylglycerol Biosynthesis TG(18:1(11Z)/20:0/24:0) (SMP0090257, PW091277)

Organism: Rattus norvegicus
Category: Metabolic

Description:
A triglyceride (TG, triacylglycerol, TAG, or triacylglyceride) is an ester derived from glycerol and three fatty acids. Triglycerides are the main constituents of body fat in humans and other animals, as well as vegetable fat. They are also present in the blood to enable the bidirectional transference of adipose fat and blood glucose from the liver, and are a major component of human skin oils (Wikipedia). De novo biosynthesis of triglycerides is also known as the phosphatidic acid pathway, and it is mainly associated with the liver and adipose tissue. All membrane-localized enzymes are coloured dark green in the image. First, dihydroxyacetone phosphate (or glycerone phosphate) from glycolysis is used by the cytosolic enzyme glycerol-3-phosphate dehydrogenase [NAD(+)] to synthesize sn-glycerol 3-phosphate. Second, the mitochondrial outer membrane enzyme glycerol-3-phosphate acyltransferase esterifies an acyl-group to the sn-1 position of sn-glycerol 3-phosphate to form 1-acyl-sn-glycerol 3-phosphate (lysophosphatidic acid or LPA). The next three steps are localized to the endoplasmic reticulum membrane. The enzyme 1-acyl-sn-glycerol-3-phosphate acyltransferase converts LPA into phosphatidic acid (1,2-diacyl-sn-glycerol 3-phosphate) by esterifying an acyl-group to the sn-2 position of the glycerol backbone. Next, magnesium-dependent phosphatidate phosphatase catalyzes the conversion of phosphatidic acid into diacylglycerol. Last, the enzyme diacylglycerol O-acyltransferase synthesizes triacylglycerol from diacylglycerol and a fatty acyl-CoA.

Reactions:
1. NADH + Dihydroxyacetone phosphate + Hydrogen Ion => NAD + Glycerol 3-phosphate; catalysed by Glycerol-3-phosphate dehydrogenase [NAD(+)], cytoplasmic (Gpd1l)
2. Glycerol 3-phosphate + cis-Vaccenoyl-CoA => Coenzyme A + LPA(18:1(11Z)/0:0); catalysed by Glycerol-3-phosphate acyltransferase 2, mitochondrial (Gpat2)
3. Transport: LPA(18:1(11Z)/0:0) [Mitochondrial Outer Membrane] => LPA(18:1(11Z)/0:0) [Endoplasmic Reticulum Membrane]
4. Eicosanoyl-CoA + LPA(18:1(11Z)/0:0) => Coenzyme A + PA(18:1(11Z)/20:0); catalysed by 1-acylglycerol-3-phosphate O-acyltransferase 1
5. Water + PA(18:1(11Z)/20:0) => DG(18:1(11Z)/20:0/0:0) + Phosphate; catalysed by Lipin 2
6. DG(18:1(11Z)/20:0/0:0) + Tetracosanoyl-CoA => Coenzyme A + TG(18:1(11Z)/20:0/24:0); catalysed by Diacylglycerol O-acyltransferase (Dgat1)

Linked pathways:
Glycolysis via Dihydroxyacetone phosphate

Proteins:
Glycerol-3-phosphate dehydrogenase [NAD(+)] (Gpd1l, D3ZAP9); Glycerol-3-phosphate acyltransferase 2, mitochondrial (Gpat2, D3ZI76); 1-acylglycerol-3-phosphate O-acyltransferase 1; Lipin 2; Diacylglycerol O-acyltransferase 1 (Dgat1, Q9ERM3)

Metabolites:
Coenzyme A; DG(18:1(11Z)/20:0/0:0); Dihydroxyacetone phosphate; Eicosanoyl-CoA; Glycerol 3-phosphate; Hydrogen Ion; LPA(18:1(11Z)/0:0); NAD; NADH; PA(18:1(11Z)/20:0); Phosphate; TG(18:1(11Z)/20:0/24:0); Tetracosanoyl-CoA; Water; cis-Vaccenoyl-CoA